One subsystem of 1945966.0 (lanl/friendlyNets), a genome-scale metabolic model of Akkermansia sp. UBA7090: 18 reactions and 17 genes.
The model file names no subsystems; reactions are grouped by the subsystem or pathway that their identifiers have in BiGG, VMH, KEGG or MetaCyc, so a group may be only a fragment of its pathway.

1. ATP:shikimate 3-phosphotransferase, EC 2.7.1.71
   Shikimate + ATP → 3-phosphoshikimate + ADP + H+  (cytosol)
   Genes: WP_215436981.1

2. Phosphoenolpyruvate:3-phosphoshikimate 5-O-(1-carboxyvinyl)-transferase, EC 2.5.1.19
   Phosphoenolpyruvate + 3-phosphoshikimate ⇌ Phosphate + 5-O--1-Carboxyvinyl-3-phosphoshikimate  (cytosol)
   Genes: WP_215433803.1

3. 5-O-(1-Carboxyvinyl)-3-phosphoshikimate phosphate-lyase (chorismate-forming), EC 4.2.3.5
   5-O--1-Carboxyvinyl-3-phosphoshikimate → Phosphate + Chorismate  (cytosol)
   Genes: WP_215433805.1

4. Chorismate pyruvate-lyase (amino-accepting), EC 4.1.3.27
   L-Glutamine + Chorismate → Anthranilate + Pyruvate + L-Glutamate + H+  (cytosol)
   Genes: WP_218957807.1 and WP_215437407.1

5. N-(5-Phospho-D-ribosyl)anthranilate:pyrophosphate phosphoribosyl-transferase, EC 2.4.2.18
   Anthranilate + PRPP → PPi + H+ + N-5-phosphoribosyl-anthranilate  (cytosol)
   Genes: WP_215437407.1

6. N-(5-Phospho-beta-D-ribosyl)anthranilate ketol-isomerase, EC 5.3.1.24
   N-5-phosphoribosyl-anthranilate ⇌ 1-(2-carboxyphenylamino)-1-deoxyribulose 5-phosphate  (cytosol)
   Genes: WP_130082953.1

7. 1-(2-Carboxyphenylamino)-1-deoxy-D-ribulose-5-phosphate carboxy-lyase(cyclizing), EC 4.1.1.48
   H+ + 1-(2-carboxyphenylamino)-1-deoxyribulose 5-phosphate → H2O + CO2 + Indoleglycerol phosphate  (cytosol)
   Genes: WP_215437410.1 or WP_215435688.1

8. (1S,2R)-1-C-(indol-3-yl)glycerol 3-phosphate D-glyceraldehyde-3-phosphate-lyase, EC 4.1.2.8, 4.2.1.20
   Indoleglycerol phosphate ⇌ Glyceraldehyde3-phosphate + indol  (cytosol)
   Genes: WP_215437412.1 and WP_215437415.1

9. L-serine hydro-lyase (adding indole; L-tryptophan-forming), EC 4.2.1.122, 4.2.1.20
   L-Serine + indol → L-Tryptophan + H2O  (cytosol)
   Genes: WP_215437412.1 and WP_215437415.1

10. Chorismate pyruvatemutase, EC 5.4.99.5
   Chorismate → Prephenate  (cytosol)
   Genes: WP_067952082.1 or WP_067952082.1

11. Prephenate:NAD+ oxidoreductase(decarboxylating), EC 1.3.1.12
   Prephenate + NAD → p-hydroxyphenylpyruvate + NADH + CO2  (cytosol)
   Genes: WP_215458890.1 or WP_215433803.1

12. Prephenate:NADP+ oxidoreductase(decarboxylating), EC 1.3.1.13
   NADP + Prephenate → NADPH + CO2 + p-hydroxyphenylpyruvate  (cytosol)
   Genes: WP_215458890.1

13. prephenate hydro-lyase (decarboxylating; phenylpyruvate-forming), EC 4.2.1.51, 4.2.1.91
   H+ + Prephenate → Phenylpyruvate + H2O + CO2  (cytosol)
   Genes: WP_067952082.1 or WP_067952082.1

14. chorismate pyruvate-lyase (amino-accepting; anthranilate-forming), EC 4.1.3.27
   NH3 + Chorismate → H2O + Pyruvate + H+ + Anthranilate  (cytosol)
   Genes: WP_218957807.1 and WP_215437407.1

15. Shikimate:NADP+ 3-oxidoreductase, EC 1.1.1.25, 1.1.1.282
   NADP + Shikimate ⇌ 3-Dehydroshikimate + NADPH + H+  (cytosol)
   Genes: WP_215436533.1

16. Phosphoenolpyruvate:D-erythrose-4-phosphate C-(1-carboxyvinyl)transferase (phosphate hydrolysing, 2-carboxy-2-oxoethyl-forming), EC 2.5.1.54, 4.1.2.15
   H2O + Phosphoenolpyruvate + D-Erythrose4-phosphate → Phosphate + DAHP  (cytosol)
   Genes: WP_067569344.1

17. 2-Dehydro-3-deoxy-D-arabino-heptonate 7-phosphate phosphate-lyase (cyclyzing), EC 4.2.3.4
   DAHP → 5-Dehydroquinate + Phosphate  (cytosol)
   Genes: WP_215435827.1 or WP_215434360.1

18. 3-Dehydroquinate hydro-lyase, EC 4.2.1.10
   5-Dehydroquinate → H2O + 3-Dehydroshikimate  (cytosol)
   Genes: WP_215435412.1

Genes: WP_215437412.1, WP_215437415.1, WP_215436981.1, WP_215458890.1, WP_215433803.1, WP_215435827.1, WP_215434360.1, WP_218957807.1, WP_215437407.1, WP_067952082.1, WP_215436533.1, WP_215433805.1, WP_130082953.1, WP_215435412.1, WP_067569344.1, WP_215437410.1, WP_215435688.1

Subsystem: Phenylalanine, tyrosine and tryptophan biosynthesis